908612.0 (lanl/friendlyNets): L-methionine biosynthesis I
Organism: Alistipes sp. HGB5
3 reactions.
The model file names no subsystems; reactions are grouped by the subsystem or pathway that their identifiers have in BiGG, VMH, KEGG or MetaCyc, so a group may be only a fragment of its pathway.

1. rxn42332_c0
   (2R)-2-azaniumyl-4-{[(2R)-2-azaniumyl-2-carboxylatoethyl]sulfanyl}butanoate → Homocysteine + Dehydroalanine  (cytosol)

2. rxn41492_c0
   Dehydroalanine → 2-iminiopropanoate  (cytosol)

3. rxn44493_c0
   H2O + 2-iminiopropanoate → NH3 + Pyruvate  (cytosol)